# 2-Oxocarboxylic acid metabolism - Aneurinibacillus thermoaerophilus
KEGG pathway athe01210
Organism: Aneurinibacillus thermoaerophilus (Prokaryotes > Bacteria > Bacilli > Aneurinibacillus)
Derived from the reference map by orthology, which does not show that the pathway is active here.
Class: Pathway map

## Valine/isoleucine biosynthesis, pyruvate => valine / 2-oxobutanoate => isoleucine (module M00019, complete in this genome)
Step 1: Pyruvate => (S)-2-Acetolactate. (S)-2-Acetolactate + CO2 <=> 2 Pyruvate (R00226, EC 2.2.1.6). Catalysed by acetolactate synthase I/II/III large subunit: K3F53_14270, ilvB (K3F53_15375); acetolactate synthase I/III small subunit: ilvN (K3F53_15370).
Step 2: (S)-2-Acetolactate <=> 3-Hydroxy-3-methyl-2-oxobutanoic acid (R05071, EC 1.1.1.86). Catalysed by ketol-acid reductoisomerase: ilvC (K3F53_15365).
Step 3: 3-Hydroxy-3-methyl-2-oxobutanoic acid => (R)-2,3-Dihydroxy-3-methylbutanoate. (R)-2,3-Dihydroxy-3-methylbutanoate + NADP+ <=> 3-Hydroxy-3-methyl-2-oxobutanoic acid + NADPH + H+ (R04440, EC 1.1.1.86). Catalysed by ketol-acid reductoisomerase: ilvC.
Alternative to steps 2-3: (S)-2-Acetolactate => (R)-2,3-Dihydroxy-3-methylbutanoate. (R)-2,3-Dihydroxy-3-methylbutanoate + NADP+ <=> (S)-2-Acetolactate + NADPH + H+ (R04439, EC 1.1.1.86). Catalysed by ketol-acid reductoisomerase: ilvC.
Step 4: (R)-2,3-Dihydroxy-3-methylbutanoate => 3-Methyl-2-oxobutanoic acid. (R)-2,3-Dihydroxy-3-methylbutanoate <=> 3-Methyl-2-oxobutanoic acid + H2O (R04441, EC 4.2.1.9). Catalysed by dihydroxy-acid dehydratase: ilvD (K3F53_04745).
Step 5: 3-Methyl-2-oxobutanoic acid <=> L-Valine. L-Valine + 2-Oxoglutarate <=> 3-Methyl-2-oxobutanoic acid + L-Glutamate (R01214, EC 2.6.1.42). Catalysed by branched-chain amino acid aminotransferase: K3F53_07375, ilvE (K3F53_14640).
Step 6: New starting compound: 2-Oxobutanoate => (S)-2-Aceto-2-hydroxybutanoate. Pyruvate + 2-Oxobutanoate <=> (S)-2-Aceto-2-hydroxybutanoate + CO2 (R08648, EC 2.2.1.6). Catalysed by acetolactate synthase I/II/III large subunit: K3F53_14270, ilvB; acetolactate synthase I/III small subunit: ilvN.
Step 7: (S)-2-Aceto-2-hydroxybutanoate <=> (R)-3-Hydroxy-3-methyl-2-oxopentanoate (R05069, EC 1.1.1.86). Catalysed by ketol-acid reductoisomerase: ilvC.
Step 8: (R)-3-Hydroxy-3-methyl-2-oxopentanoate => (R)-2,3-Dihydroxy-3-methylpentanoate. (R)-2,3-Dihydroxy-3-methylpentanoate + NADP+ <=> (R)-3-Hydroxy-3-methyl-2-oxopentanoate + NADPH + H+ (R05068, EC 1.1.1.86). Catalysed by ketol-acid reductoisomerase: ilvC.
Step 9: (R)-2,3-Dihydroxy-3-methylpentanoate => (S)-3-Methyl-2-oxopentanoic acid. (R)-2,3-Dihydroxy-3-methylpentanoate <=> (S)-3-Methyl-2-oxopentanoic acid + H2O (R05070, EC 4.2.1.9). Catalysed by dihydroxy-acid dehydratase: ilvD.
Step 10: (S)-3-Methyl-2-oxopentanoic acid <=> L-Isoleucine. L-Isoleucine + 2-Oxoglutarate <=> (S)-3-Methyl-2-oxopentanoic acid + L-Glutamate (R02199, EC 2.6.1.42). Catalysed by branched-chain amino acid aminotransferase: K3F53_07375, ilvE.

## Citrate cycle, first carbon oxidation, oxaloacetate => 2-oxoglutarate (module M00010, complete in this genome)
Step 1: Oxaloacetate + Acetyl-CoA => Citrate. Citrate + CoA <=> Acetyl-CoA + H2O + Oxaloacetate (R00351, EC 2.3.3.1, 2.3.3.5). Catalysed by citrate synthase: citZ (K3F53_04145).
Step 2: Citrate => Isocitrate. Citrate <=> cis-Aconitate + H2O (R01325, EC 4.2.1.3). Catalysed by aconitate hydratase: acnA (K3F53_16060), acnA (K3F53_16290). Then: Isocitrate <=> cis-Aconitate + H2O (R01900, EC 4.2.1.3). Catalysed by aconitate hydratase: acnA. Alternatively: Citrate <=> Isocitrate (R01324, EC 4.2.1.3). Catalysed by aconitate hydratase: acnA.
Step 3: Isocitrate => 2-Oxoglutarate. Isocitrate + NADP+ <=> Oxalosuccinate + NADPH + H+ (R01899, EC 1.1.1.42). Catalysed by isocitrate dehydrogenase: icd (K3F53_04150). Then: Oxalosuccinate <=> 2-Oxoglutarate + CO2 (R00268, EC 1.1.1.42). Catalysed by isocitrate dehydrogenase: icd. Alternatively: Isocitrate + NADP+ <=> 2-Oxoglutarate + CO2 + NADPH + H+ (R00267, EC 1.1.1.42). Catalysed by isocitrate dehydrogenase: icd. Alternatively: Isocitrate + NAD+ <=> 2-Oxoglutarate + CO2 + NADH + H+ (R00709, EC 1.1.1.41). Catalysed by isocitrate dehydrogenase (NAD+): K3F53_05050.

## Ornithine biosynthesis, glutamate => ornithine (module M00028, complete in this genome)
Step 1: L-Glutamate => N-Acetyl-L-glutamate. Acetyl-CoA + L-Glutamate <=> CoA + N-Acetyl-L-glutamate (R00259, EC 2.3.1.1). Catalysed by amino-acid N-acetyltransferase: K3F53_05510.
Step 2: N-Acetyl-L-glutamate => N-Acetyl-L-glutamate 5-phosphate. ATP + N-Acetyl-L-glutamate <=> ADP + N-Acetyl-L-glutamate 5-phosphate (R02649, EC 2.7.2.8). Catalysed by acetylglutamate kinase: argB (K3F53_16830).
Step 3: N-Acetyl-L-glutamate 5-phosphate => N-Acetyl-L-glutamate 5-semialdehyde. N-Acetyl-L-glutamate 5-semialdehyde + Orthophosphate + NADP+ <=> N-Acetyl-L-glutamate 5-phosphate + NADPH + H+ (R03443, EC 1.2.1.38). Catalysed by N-acetyl-gamma-glutamyl-phosphate reductase: argC (K3F53_16835).
Step 4: N-Acetyl-L-glutamate 5-semialdehyde => N-Acetylornithine. N-Acetylornithine + 2-Oxoglutarate <=> N-Acetyl-L-glutamate 5-semialdehyde + L-Glutamate (R02283, EC 2.6.1.11). Catalysed by acetylornithine/N-succinyldiaminopimelate aminotransferase: K3F53_16825.
Step 5: N-Acetylornithine => L-Ornithine. N-Acetylornithine + H2O <=> Acetate + L-Ornithine (R00669, EC 3.5.1.16). Catalysed by acetylornithine deacetylase: K3F53_02195.

## Leucine biosynthesis, 2-oxoisovalerate => 2-oxoisocaproate (module M00432, complete in this genome)
Step 1: 3-Methyl-2-oxobutanoic acid + Acetyl-CoA => alpha-Isopropylmalate. alpha-Isopropylmalate + CoA <=> Acetyl-CoA + 3-Methyl-2-oxobutanoic acid + H2O (R01213, EC 2.3.3.13). Catalysed by 2-isopropylmalate synthase: cimA (K3F53_04610), K3F53_15360.
Step 2: alpha-Isopropylmalate => (2R,3S)-3-Isopropylmalate. alpha-Isopropylmalate <=> 2-Isopropylmaleate + H2O (R03968, EC 4.2.1.33). Catalysed by 3-isopropylmalate/(R)-2-methylmalate dehydratase large subunit: leuC (K3F53_08325); 3-isopropylmalate/(R)-2-methylmalate dehydratase small subunit: leuD (K3F53_08320). Then: (2R,3S)-3-Isopropylmalate <=> 2-Isopropylmaleate + H2O (R04001, EC 4.2.1.33). Catalysed by 3-isopropylmalate/(R)-2-methylmalate dehydratase large subunit: leuC; 3-isopropylmalate/(R)-2-methylmalate dehydratase small subunit: leuD.
Step 3: (2R,3S)-3-Isopropylmalate => 4-Methyl-2-oxopentanoate. (2R,3S)-3-Isopropylmalate + NAD+ <=> (2S)-2-Isopropyl-3-oxosuccinate + NADH + H+ (R04426, EC 1.1.1.85). Catalysed by 3-isopropylmalate dehydrogenase: leuB (K3F53_15355). Then: 4-Methyl-2-oxopentanoate + CO2 <=> (2S)-2-Isopropyl-3-oxosuccinate (R01652). Non-enzymatic.

## Isoleucine biosynthesis, pyruvate => 2-oxobutanoate (module M00535, partly present)
Step 1: Pyruvate => (R)-2-Methylmalate. Reaction R07399. No gene is listed for this step.
Step 2: (R)-2-Methylmalate => 2-Methylmaleate. (R)-2-Methylmalate <=> 2-Methylmaleate + H2O (R03896, EC 4.2.1.35). Catalysed by 3-isopropylmalate/(R)-2-methylmalate dehydratase large subunit: leuC; 3-isopropylmalate/(R)-2-methylmalate dehydratase small subunit: leuD.
Step 3: 2-Methylmaleate => D-erythro-3-Methylmalate. 2-Methylmaleate + H2O <=> D-erythro-3-Methylmalate (R03898, EC 4.2.1.35). Catalysed by 3-isopropylmalate/(R)-2-methylmalate dehydratase large subunit: leuC; 3-isopropylmalate/(R)-2-methylmalate dehydratase small subunit: leuD.
Step 4: D-erythro-3-Methylmalate => 2-Oxobutanoate. 2-Oxobutanoate + CO2 + NADH + H+ <=> D-erythro-3-Methylmalate + NAD+ (R00994, EC 1.1.1.85). Catalysed by 3-isopropylmalate dehydrogenase: leuB.

## Further reactions
L-2-Aminoadipate => LysW-gamma-L-alpha-aminoadipate. L-2-Aminoadipate + alpha-Aminoadipate carrier protein LysW + ATP <=> LysW-gamma-L-alpha-aminoadipate + ADP + Orthophosphate (R09775, EC 6.3.2.43). Catalysed by [lysine-biosynthesis-protein LysW]---L-2-aminoadipate ligase: K3F53_07355.
L-Aspartate => 4-Phospho-L-aspartate. ATP + L-Aspartate <=> ADP + 4-Phospho-L-aspartate (R00480, EC 2.7.2.4). Catalysed by aspartate kinase: K3F53_08650, dapG (K3F53_11320), K3F53_15115.
4-Phospho-L-aspartate => L-Aspartate 4-semialdehyde. L-Aspartate 4-semialdehyde + Orthophosphate + NADP+ <=> 4-Phospho-L-aspartate + NADPH + H+ (R02291, EC 1.2.1.11). Catalysed by aspartate-semialdehyde dehydrogenase: K3F53_11325.
Links 2-Oxoglutarate + L-Phenylalanine and L-Glutamate + Phenylpyruvate. L-Phenylalanine + 2-Oxoglutarate <=> Phenylpyruvate + L-Glutamate (R00694, EC 2.6.1.1). Catalysed by aspartate aminotransferase: K3F53_06795.
Links 2-Oxoglutarate + L-Tyrosine and L-Glutamate + 3-(4-Hydroxyphenyl)pyruvate. L-Tyrosine + 2-Oxoglutarate <=> 3-(4-Hydroxyphenyl)pyruvate + L-Glutamate (R00734, EC 2.6.1.1). Catalysed by aspartate aminotransferase: K3F53_06795.
2-Oxoglutarate => Succinyl-CoA. 2 Reduced ferredoxin + Succinyl-CoA + CO2 + 2 H+ <=> 2 Oxidized ferredoxin + 2-Oxoglutarate + CoA (R01197, EC 1.2.7.11, 1.2.7.3). Catalysed by 2-oxoglutarate/2-oxoacid ferredoxin oxidoreductase subunit alpha: K3F53_06940; 2-oxoglutarate/2-oxoacid ferredoxin oxidoreductase subunit beta: K3F53_06945.
2-Oxoglutarate => Succinyl-CoA. 2-Oxoglutarate + CoA + NAD+ <=> Succinyl-CoA + CO2 + NADH + H+ (R08549, EC 1.2.1.105). Catalysed by dihydrolipoyl dehydrogenase: lpdA (K3F53_05905), lpdA (K3F53_12615), lpdA (K3F53_13800), lpdA (K3F53_15025).
2-Oxoadipate => Glutaryl-CoA. 2-Oxoadipate + CoA + NAD+ <=> Glutaryl-CoA + CO2 + NADH + H+ (R01933, EC 1.2.1.-). Catalysed by dihydrolipoyl dehydrogenase: lpdA.
2-Oxoadipate <=> L-2-Aminoadipate. L-2-Aminoadipate + 2-Oxoglutarate <=> 2-Oxoadipate + L-Glutamate (R01939, EC 2.6.1.39). Catalysed by 2-aminoadipate transaminase: K3F53_09630.
Pyruvate => Acetyl-CoA. Pyruvate + CoA + NAD+ <=> Acetyl-CoA + CO2 + NADH + H+ (R00209, EC 1.2.1.104). Catalysed by pyruvate dehydrogenase E1 component subunit alpha: pdhA (K3F53_13815); pyruvate dehydrogenase E1 component subunit beta: K3F53_13810; dihydrolipoyl dehydrogenase: lpdA; pyruvate dehydrogenase E2 component (dihydrolipoyllysine-residue acetyltransferase): K3F53_13805, K3F53_15030.
Pyruvate => Acetyl-CoA. 2 Reduced ferredoxin + Acetyl-CoA + CO2 + 2 H+ <=> 2 Oxidized ferredoxin + Pyruvate + CoA (R01196, EC 1.2.7.11). Catalysed by 2-oxoglutarate/2-oxoacid ferredoxin oxidoreductase subunit alpha: K3F53_06940; 2-oxoglutarate/2-oxoacid ferredoxin oxidoreductase subunit beta: K3F53_06945.
3-Methyl-2-oxobutanoic acid => 2-Methylpropanoyl-CoA. 3-Methyl-2-oxobutanoic acid + CoA + NAD+ <=> 2-Methylpropanoyl-CoA + CO2 + NADH + H+ (R01210, EC 1.2.1.25). Catalysed by 2-oxoisovalerate dehydrogenase E1 component subunit alpha: K3F53_05910, pdhA (K3F53_12630); 2-oxoisovalerate dehydrogenase E1 component subunit beta: K3F53_05915, K3F53_12625; dihydrolipoyl dehydrogenase: lpdA; 2-oxoisovalerate dehydrogenase E2 component (dihydrolipoyl transacylase): K3F53_05920, K3F53_12620.
2-Oxobutanoate <=> (S)-2-Aminobutanoate. (S)-2-Aminobutanoate + 2-Oxoglutarate <=> 2-Oxobutanoate + L-Glutamate (R10991, EC 2.6.1.42). Catalysed by branched-chain amino acid aminotransferase: K3F53_07375, ilvE.
(S)-3-Methyl-2-oxopentanoic acid => (S)-2-Methylbutanoyl-CoA. (S)-3-Methyl-2-oxopentanoic acid + CoA + NAD+ <=> (S)-2-Methylbutanoyl-CoA + CO2 + NADH + H+ (R03171, EC 1.2.1.25). Catalysed by 2-oxoisovalerate dehydrogenase E1 component subunit alpha: K3F53_05910, pdhA; 2-oxoisovalerate dehydrogenase E1 component subunit beta: K3F53_05915, K3F53_12625; dihydrolipoyl dehydrogenase: lpdA; 2-oxoisovalerate dehydrogenase E2 component (dihydrolipoyl transacylase): K3F53_05920, K3F53_12620.
Oxaloacetate <=> L-Aspartate. L-Aspartate + 2-Oxoglutarate <=> Oxaloacetate + L-Glutamate (R00355, EC 2.6.1.1). Catalysed by aspartate aminotransferase: K3F53_06795.
alpha-Isopropylmalate => (2R,3S)-3-Isopropylmalate. (2R,3S)-3-Isopropylmalate <=> alpha-Isopropylmalate (R10170, EC 4.2.1.33). Catalysed by 3-isopropylmalate/(R)-2-methylmalate dehydratase large subunit: leuC; 3-isopropylmalate/(R)-2-methylmalate dehydratase small subunit: leuD.
(2R,3S)-3-Isopropylmalate => 4-Methyl-2-oxopentanoate. (2R,3S)-3-Isopropylmalate + NAD+ <=> 4-Methyl-2-oxopentanoate + CO2 + NADH + H+ (R10052, EC 1.1.1.85). Catalysed by 3-isopropylmalate dehydrogenase: leuB.
4-Methyl-2-oxopentanoate <=> L-Leucine. L-Leucine + 2-Oxoglutarate <=> 4-Methyl-2-oxopentanoate + L-Glutamate (R01090, EC 2.6.1.42). Catalysed by branched-chain amino acid aminotransferase: K3F53_07375, ilvE.
4-Methyl-2-oxopentanoate => 3-Methylbutanoyl-CoA. 4-Methyl-2-oxopentanoate + CoA + NAD+ <=> 3-Methylbutanoyl-CoA + CO2 + NADH + H+ (R01651, EC 1.2.1.25). Catalysed by 2-oxoisovalerate dehydrogenase E1 component subunit alpha: K3F53_05910, pdhA; 2-oxoisovalerate dehydrogenase E1 component subunit beta: K3F53_05915, K3F53_12625; dihydrolipoyl dehydrogenase: lpdA; 2-oxoisovalerate dehydrogenase E2 component (dihydrolipoyl transacylase): K3F53_05920, K3F53_12620.
L-Alanine <=> Pyruvate. L-Alanine + Glyoxylate <=> Pyruvate + Glycine (R00369, EC 2.6.1.44, 2.6.1.-). Catalysed by alanine-glyoxylate transaminase / serine-glyoxylate transaminase / serine-pyruvate transaminase: K3F53_07805; 2-aminoadipate transaminase: K3F53_09630.
2-(2'-Methylthio)ethylmalic acid <=> 3-(2'-Methylthio)ethylmalic acid (R08620, EC 4.2.1.170). Catalysed by 3-isopropylmalate/(R)-2-methylmalate dehydratase large subunit: leuC.
Links 2-Oxo-5-methylthiopentanoic acid and Homomethionine. 2-Oxo-5-methylthiopentanoic acid + L-Amino acid <=> Homomethionine + 2-Oxo acid (R08622, EC 2.6.1.-). Catalysed by branched-chain amino acid aminotransferase: K3F53_07375, ilvE.
2-(3'-Methylthio)propylmalic acid <=> 3-(3'-Methylthio)propylmalic acid (R08624, EC 4.2.1.170). Catalysed by 3-isopropylmalate/(R)-2-methylmalate dehydratase large subunit: leuC.
Links 2-Oxo-6-methylthiohexanoic acid and Dihomomethionine. 2-Oxo-6-methylthiohexanoic acid + L-Amino acid <=> Dihomomethionine + 2-Oxo acid (R08626, EC 2.6.1.-). Catalysed by branched-chain amino acid aminotransferase: K3F53_07375, ilvE.
2-(4'-Methylthio)butylmalic acid <=> 3-(4'-Methylthio)butylmalic acid (R08628, EC 4.2.1.170). Catalysed by 3-isopropylmalate/(R)-2-methylmalate dehydratase large subunit: leuC.
2-(5'-Methylthio)pentylmalic acid <=> 3-(5'-Methylthio)pentylmalic acid (R08634, EC 4.2.1.170). Catalysed by 3-isopropylmalate/(R)-2-methylmalate dehydratase large subunit: leuC.
2-(6'-Methylthio)hexylmalic acid <=> 3-(6'-Methylthio)hexylmalic acid (R08641, EC 4.2.1.170). Catalysed by 3-isopropylmalate/(R)-2-methylmalate dehydratase large subunit: leuC.
2-(7'-Methylthio)heptylmalic acid <=> 3-(7'-Methylthio)heptylmalic acid (R08645, EC 4.2.1.170). Catalysed by 3-isopropylmalate/(R)-2-methylmalate dehydratase large subunit: leuC.

## Modules complete in this genome
Valine/isoleucine biosynthesis, pyruvate => valine / 2-oxobutanoate => isoleucine (M00019)
Ornithine biosynthesis, glutamate => ornithine (M00028)
Citrate cycle, first carbon oxidation, oxaloacetate => 2-oxoglutarate (M00010)
Citrate cycle, second carbon oxidation, 2-oxoglutarate => oxaloacetate (M00011)
Leucine biosynthesis, 2-oxoisovalerate => 2-oxoisocaproate (M00432)
Pyruvate oxidation, pyruvate => acetyl-CoA (M00307)
